One subsystem of AGORA2 Enterococcus faecalis B4969, a genome-scale metabolic model of Enterococcus faecalis B4969, version 2.01: 11 reactions and 9 genes.

reaction | equation | compartment | EC | gene rule | PMID
NAD Kinase | ATP + NAD+ -> ADP + H+ + NADP+ | cytosol | 2.7.1.23 | SQS_RS19105 | -
NAD kinase (dTTP) | dTTP + NAD+ -> dTDP + H+ + NADP+ | cytosol | 2.7.1.23 | SQS_RS19105 | -
NADH peroxidase | Hydrogen peroxide + H+ + NADH -> 2 H2O + NAD+ | cytosol | - | SQS_RS15990 | -
Purine-Nucleoside Phosphorylase | phosphate + N-Ribosylnicotinamide <-> H+ + Nicotinamide + alpha-D-Ribose 1-phosphate | cytosol | 2.4.2.-, 2.4.2.1 | (SQS_RS04955 or SQS_RS04960) or SQS_RS04955 | -
nicotinamidase | H2O + Nicotinamide -> Nicotinate + Ammonium | cytosol | 3.5.1.19 | SQS_RS06575 | -
NAPRTase | H+ + Nicotinate + 5-Phospho-alpha-D-ribose 1-diphosphate -> Nicotinate D-ribonucleotide + Diphosphate | cytosol | 2.4.2.11 | SQS_RS18900 | -
Nicotinate-Nucleotide Adenylyltransferase | ATP + H+ + Nicotinate D-ribonucleotide -> Deamino-NAD+ + Diphosphate | cytosol | 2.7.7.1, 2.7.7.18 | 1157411.3.2665_4.peg | -
NAD synthase (nh3) | ATP + Deamino-NAD+ + Ammonium -> AMP + H+ + NAD+ + Diphosphate | cytosol | 6.3.1.5, 6.3.5.1 | 1157411.3.2436.peg | -
Nicotinate-nucleotide dimethylbenzimidazole phosphoribosyltransferase | 5,6-Dimethylbenzimidazole + Nicotinate D-ribonucleotide -> N1-(5-Phospho-alpha-D-ribosyl)-5,6-dimethylbenzimidazole + H+ + Nicotinate | cytosol | 2.4.2.21 | - | -
nucleotide phosphatase | H+ + Nicotinate + alpha-D-Ribose 1-phosphate <-> Nicotinate D-ribonucleoside + phosphate | cytosol | 2.4.2.1 | SQS_RS04960 or SQS_RS04955 | -
Nicotinate D-Ribonucleotide Phosphohydrolase | H2O + Nicotinate D-ribonucleotide -> Nicotinate D-ribonucleoside + phosphate | cytosol | 3.1.3.-, 3.1.3.5 | SQS_RS04575 | -

Subsystem: NAD metabolism